CA (cumbof/muODE): L-phenylalanine biosynthesis I
Organism: an organism or community that the file does not name
11 reactions and 3 genes.

- 2-Oxoglutarate + L-Aspartate <=> L-Glutamate + Oxaloacetate in the cytosol. L-Aspartate:2-oxoglutarate aminotransferase (EC 2.6.1.1, 2.6.1.57, 2.6.1.27), encoded by AAVN02000003_1_179 or AAVN02000007_1_8 or AAVN02000009_1_78.
- 2-Oxoglutarate + L-Tryptophan <=> L-Glutamate + Indolepyruvate in the cytosol. L-Tryptophan:2-oxoglutarate aminotransferase (EC 2.6.1.1, 2.6.1.57, 2.6.1.27), encoded by AAVN02000003_1_179 or AAVN02000007_1_8 or AAVN02000009_1_78.
- 2-Oxoglutarate + L-Phenylalanine <=> L-Glutamate + Phenylpyruvate in the cytosol. L-Phenylalanine:2-oxoglutarate aminotransferase (EC 2.6.1.1, 2.6.1.57, 2.6.1.27), encoded by AAVN02000003_1_179 or AAVN02000007_1_8 or AAVN02000009_1_78.
- 2-Oxoglutarate + L-Tyrosine <=> L-Glutamate + p-hydroxyphenylpyruvate in the cytosol. L-Tyrosine:2-oxoglutarate aminotransferase (EC 2.6.1.1, 2.6.1.57, 2.6.1.27), encoded by AAVN02000003_1_179 or AAVN02000007_1_8 or AAVN02000009_1_78.
- 2-Oxoglutarate + L-Cysteine <=> L-Glutamate + Mercaptopyruvate in the cytosol. L-Cysteine:2-oxoglutarate aminotransferase (EC 2.6.1.1, 2.6.1.57, 2.6.1.27), encoded by AAVN02000003_1_179 or AAVN02000007_1_8 or AAVN02000009_1_78.
- 2-Oxoglutarate + L-Cysteate <=> L-Glutamate + 3-Sulfopyruvate in the cytosol. L-Cysteate:2-oxoglutarate aminotransferase (EC 2.6.1.1, 2.6.1.57, 2.6.1.27), encoded by AAVN02000003_1_179 or AAVN02000007_1_8 or AAVN02000009_1_78.
- 2-Oxoglutarate + 3-Sulfinoalanine <=> L-Glutamate + 3-Sulfinopyruvate in the cytosol. 3-Sulfino-L-alanine:2-oxoglutarate aminotransferase (EC 2.6.1.1, 2.6.1.57, 2.6.1.27), encoded by AAVN02000003_1_179 or AAVN02000007_1_8 or AAVN02000009_1_78.
- 2-Oxoglutarate + 5-Hydroxy-L-tryptophan <=> L-Glutamate + 5-Hydroxyindolepyruvate in the cytosol. 5-Hydroxy-L-tryptophan:2-oxoglutarate aminotransferase (EC 2.6.1.1, 2.6.1.57, 2.6.1.27), encoded by AAVN02000003_1_179 or AAVN02000007_1_8 or AAVN02000009_1_78.
- L-Glutamate + 4-methylthio 2-oxobutyrate <=> 2-Oxoglutarate + L-Methionine in the cytosol. 2-keto-4-methylthiobutyrate transamination (EC 2.6.1.1, 2.6.1.57, 2.6.1.27), encoded by AAVN02000003_1_179 or AAVN02000007_1_8 or AAVN02000009_1_78.
- 2-Oxoglutarate + (2S,4R)-2-amino-4-hydroxypentanedioate <=> L-Glutamate + (2R)-2-hydroxy-4-oxopentanedioate in the cytosol. L-erythro-4-Hydroxyglutamate:2-oxoglutarate aminotransferase (EC 2.6.1.1, 2.6.1.57, 2.6.1.27), encoded by AAVN02000003_1_179 or AAVN02000007_1_8 or AAVN02000009_1_78.
- Oxaloacetate + Pretyrosine <=> L-Aspartate + Prephenate in the cytosol. L-arogenate:2-oxoglutarate aminotransferase (EC 2.6.1.1, 2.6.1.57, 2.6.1.27), encoded by AAVN02000003_1_179 or AAVN02000007_1_8 or AAVN02000009_1_78.